AGORA2 Bifidobacterium adolescentis L2 32: Selenoamino acid metabolism
Organism: Bifidobacterium adolescentis L2 32
4 reactions and 6 genes.

reaction | equation | compartment | EC | gene rule | PMID
HMR_7137: Cystathionine Gamma-Lyase | Water + selenomethionine <-> 2-Oxobutanoate + Methaneselenol + Ammonium | cytosol | 4.4.1.1 | 411481.5.813.peg or 411481.5.845.peg | -
SEAHCYSHYD: Se-Adenosylselenohomocysteine Hydrolase | Water + Se-Adenosylselenohomocysteine -> Adenosine + Selenohomocysteine | cytosol | 3.3.1.1 | WP_003807051.1 | -
SELCYSTS: Selanocystathionine Beta-Synthase | Selenohomocysteine + L-serine -> Water + Selenocystathionine | cytosol | 4.2.1.22 | BIFADO_RS04185 or WP_003808486.1 | -
SELCYSS: selenocysteine synthase | Selenophosphate + L-Seryl-tRNA(Sec) -> proton + hydrogenphosphate + L-Selenocysteinyl-tRNA(Sec) | cytosol | 2.9.1.1 | WP_003807910.1 | -

Genes: 411481.5.813.peg, 411481.5.845.peg, WP_003807051.1, WP_003807910.1, BIFADO_RS04185, WP_003808486.1